Alanine, aspartate and glutamate metabolism in Desulfotalea psychrophila LSv54
Subsystem of KBase model GCF_000025945.1, a genome-scale metabolic model of Desulfotalea psychrophila LSv54. It holds 16 reactions and 23 genes.
The model file names no subsystems; reactions are grouped by the subsystem or pathway that their identifiers have in BiGG, VMH, KEGG or MetaCyc, so a group may be only a fragment of its pathway.

- 2 H2O + NAD + 1-Pyrroline-5-carboxylate <-> NADH + L-Glutamate + H+ in the cytosol. (S)-1-pyrroline-5-carboxylate:NAD+ oxidoreductase (EC 1.5.1.12), encoded by DP_RS12605. KEGG R00707.
- L-Glutamine + D-fructose-6-phosphate <-> L-Glutamate + D-Glucosamine phosphate in the cytosol. L-glutamine:D-fructose-6-phosphate isomerase (deaminating) (EC 2.6.1.16), encoded by DP_RS14765. KEGG R00768.
- ATP + NH3 + L-Glutamate -> ADP + Phosphate + L-Glutamine + H+ in the cytosol. L-Glutamate:ammonia ligase (ADP-forming) (EC 6.3.1.2), encoded by DP_RS04680. KEGG R00253.
- H2O + ATP + L-Aspartate + L-Glutamine -> PPi + AMP + L-Glutamate + 2 H+ + L-Asparagine in the cytosol. L-aspartate:L-glutamine amido-ligase (AMP-forming) (EC 6.3.5.4), encoded by DP_RS00145. KEGG R00578.
- H2O + NADP + L-Glutamate <-> NADPH + NH3 + 2-Oxoglutarate + H+ in the cytosol. L-Glutamate:NADP+ oxidoreductase (deaminating) (EC 1.4.1.3, 1.4.1.4), encoded by DP_RS14395. KEGG R00248.
- 2-Oxoglutarate + L-Aspartate <-> L-Glutamate + Oxaloacetate in the cytosol. L-Aspartate:2-oxoglutarate aminotransferase (EC 2.6.1.1), encoded by DP_RS07370 and DP_RS14870 and DP_RS03070. KEGG R00355.
- L-Glutamate + H+ -> CO2 + GABA in the cytosol. L-glutamate 1-carboxy-lyase (4-aminobutanoate-forming) (EC 4.1.1.15), encoded by DP_RS01925. KEGG R00261.
- NADP + 2 L-Glutamate <-> NADPH + 2-Oxoglutarate + L-Glutamine + H+ in the cytosol. L-Glutamate:NADP+ oxidoreductase (transaminating) (EC 1.4.1.13), encoded by DP_RS04500 and DP_RS11425 and DP_RS13320 and DP_RS02520 and DP_RS03305. KEGG R00114.
- H2O + L-Glutamine -> NH3 + L-Glutamate in the cytosol. L-Glutamine amidohydrolase (EC 3.5.1.2, 3.5.1.38, 6.3.5.4), encoded by DP_RS14785. KEGG R00256.
- H2O + L-Asparagine -> NH3 + L-Aspartate in the cytosol. L-Asparagine amidohydrolase (EC 3.5.1.1, 3.5.1.38), encoded by DP_RS04995. KEGG R00485.
- H2O + O2 + L-Aspartate -> NH3 + H2O2 + Oxaloacetate in the cytosol. L-Aspartic acid:oxygen oxidoreductase (deaminating) (EC 1.4.3.16, 1.4.3.2), encoded by DP_RS03580. KEGG R00357.
- ATP + L-Aspartate + Citrulline <-> PPi + AMP + 2 H+ + L-Argininosuccinate in the cytosol. L-Citrulline:L-aspartate ligase (AMP-forming) (EC 6.3.4.5), encoded by DP_RS02170. KEGG R01954.
- L-Argininosuccinate <-> L-Arginine + Fumarate in the cytosol. 2-(Nomega-L-arginino)succinate arginine-lyase (fumarate-forming) (EC 4.3.2.1), encoded by DP_RS02165. KEGG R01086.
- L-Aspartate <-> NH3 + Fumarate in the cytosol. L-Aspartate ammonia-lyase (EC 3.5.1.38, 4.3.1.1), encoded by DP_RS01750. KEGG R00490.
- H2O + NAD + L-Alanine <-> NADH + NH3 + Pyruvate + H+ in the cytosol. L-Alanine:NAD+ oxidoreductase (deaminating) (EC 1.4.1.1), encoded by DP_RS07290 and DP_RS02705 and DP_RS02685. KEGG R00396.
- L-Alanine + Glyoxalate -> Pyruvate + Glycine in the cytosol. L-Alanine:glyoxylate aminotransferase (EC 2.6.1.44), no gene assigned. KEGG R00369.

Genes: DP_RS03580, DP_RS00145, DP_RS02165, DP_RS14765, DP_RS12605, DP_RS04680, DP_RS14785, DP_RS14395, DP_RS07290, DP_RS02705, DP_RS02685, DP_RS07370, DP_RS14870, DP_RS03070, DP_RS01925, DP_RS02170, DP_RS04500, DP_RS11425, DP_RS13320, DP_RS02520, DP_RS03305, DP_RS04995, DP_RS01750